One subsystem of SRR9222461.asm1 (Gibbons-Lab/2021_microbiome_course_data), a genome-scale metabolic model of an organism or community that the file does not name: 16 reactions and 18 genes.
The model file names no subsystems; reactions are grouped by the subsystem or pathway that their identifiers have in BiGG, VMH, KEGG or MetaCyc, so a group may be only a fragment of its pathway.

reaction | equation | compartment | EC | gene rule | PMID
Acetate kinase | Acetate + ATP <=> Acetyl phosphate + ADP | cytosol | 2.7.2.1, 2.7.2.15 | k141_15_36 | -
Phosphotransacetylase | Acetyl-CoA + Phosphate <=> Acetyl phosphate + CoA | cytosol | 2.3.1.8 | k141_148_79 or k141_90_2 | -
Alcohol dehydrogenase (L-lactaldehyde) | L-Lactaldehyde + NAD+ <=> H+ + Methylglyoxal + NADH | cytosol | 1.1.1.21, 1.1.1.6, 1.1.1.78 | k141_148_4 | -
MLG | Reduced glutathione + H+ + Methylglyoxal => S-lactoyl-glutathione | cytosol | - | - | -
SLGH | H2O + S-lactoyl-glutathione => Reduced glutathione + 2 H+ + D-Lactate | cytosol | - | k141_148_43 | -
D-lactate dehydrogenase | D-Lactate + NAD+ <=> H+ + NADH + Pyruvate | cytosol | 1.1.1.28 | k141_31_106 | -
Pyruvate formate lyase | CoA + Pyruvate => Acetyl-CoA + Formate | cytosol | 2.3.1.54 | k141_91_55 or k141_91_56 or (k141_91_55 and k141_91_56) | -
Acetaldehyde dehydrogenase (acetylating) | Acetaldehyde + CoA + NAD+ <=> Acetyl-CoA + H+ + NADH | cytosol | 1.2.1.10 | k141_29_6 or k141_91_58 | -
Pyruvate flavodoxin oxidoreductase | CoA + Flavodoxin (oxidized) - obsolete + H+ + Pyruvate => Acetyl-CoA + CO2 + Flavodoxin (reduced) - obsolete | cytosol | 1.2.7.-, 1.2.7.1 | k141_130_40 | -
Aldose reductase (acetol) | Acetol cytosol + H+ + NADPH => (S)-Propane-1,2-diol + NADP+ | cytosol | - | k141_91_58 | -
L LACD | 2 Ferricytochrome c C42H52FeN8O6S2 + L-Lactate => 2 Ferrocytochrome c C42H53FeN8O6S2 + Pyruvate | cytosol | - | k141_80_19 | -
Sodium transport out via ABC system | ATP [cytosol] + H2O [cytosol] + Sodium [cytosol] => ADP [cytosol] + H+ [cytosol] + Sodium [extracellular space] + Phosphate [cytosol] | several | 3.6.3.15, 3.6.3.7 | k141_77_22 | -
Oxaloacetate decarboxylase | H+ + Oxaloacetate => CO2 + Pyruvate | cytosol | 1.1.1.38, 1.1.1.40, 4.1.1.3 | k141_106_72 or k141_90_2 or (k141_22_20 and k141_77_166) | -
Oxaloacetate decarboxylase sodium pump | H+ [cytosol] + 2 Sodium [cytosol] + Oxaloacetate [cytosol] => CO2 [cytosol] + 2 Sodium [periplasm] + Pyruvate [cytosol] | several | - | k141_22_20 and k141_77_166 | -
Alcohol dehydrogenase  reverse rxn  acetaldehyde   ethanol | Acetaldehyde + H+ + NADH <=> Ethanol + NAD+ | cytosol | 1.1.1.1, 1.1.1.71 | k141_154_19 or k141_31_9 | -
Alcohol dehydrogenase (ethanol) | Ethanol + NAD+ <=> Acetaldehyde + H+ + NADH | cytosol | 1.1.1.1, 1.1.1.71 | k141_154_19 or k141_29_6 or k141_31_9 or k141_91_58 | -

Genes: k141_29_6, k141_91_58, k141_15_36, k141_148_4, k141_154_19, k141_31_9, k141_31_106, k141_80_19, k141_77_22, k141_106_72, k141_90_2, k141_22_20, k141_77_166, k141_91_55, k141_91_56, k141_130_40, k141_148_79, k141_148_43

Subsystem: Pyruvate metabolism